One subsystem of bin.107 (ParkinsonLab/Chicken_microbiome), a genome-scale metabolic model of an organism or community that the file does not name: 6 reactions and 5 genes.
The model file names no subsystems; reactions are grouped by the subsystem or pathway that their identifiers have in BiGG, VMH, KEGG or MetaCyc, so a group may be only a fragment of its pathway.

reaction | equation | compartment | EC | gene rule | PMID
Phosphoenolpyruvate:UDP-N-acetyl-D-glucosamine 1-carboxyvinyl-transferase | Phosphoenolpyruvate + UDP-N-acetylglucosamine → Phosphate + UDP-N-acetylglucosamine enolpyruvate | cytosol | 2.5.1.7 | k141_597634_12_1013 | -
D-AlanineD-Alanine ligase (ADP-forming) | ATP + 2 D-Alanine → ADP + Phosphate + H+ + Ala-Ala | cytosol | 6.3.2.4 | k141_449970_2945_1890 | -
UDP-N-acetylmuramoyl-L-alanine:D-glutamate ligase(ADP-forming) | ATP + D-Glutamate + UDP-N-acetylmuramoyl-L-alanine → ADP + Phosphate + H+ + UDP-N-acetylmuramoyl-L-alanyl-D-glutamate | cytosol | 6.3.2.9 | k141_728145_486_1769 | -
UDP-N-acetylmuramoyl-L-alanyl-D-glutamate:(L)-meso-2,6-diaminoheptanedioate gamma-ligase (ADP-forming) | ATP + UDP-N-acetylmuramoyl-L-alanyl-D-glutamate + meso-2,6-Diaminopimelate → ADP + Phosphate + H+ + UDP-N-acetylmuramoyl-L-alanyl-D-gamma-glutamyl-meso-2-6-diaminopimelate | cytosol | 6.3.2.13 | k141_449970_1654_320 | -
UDP-N-acetyl-D-glucosamine:undecaprenyl-diphospho-N-acetylmuramoyl-L-alanyl-gamma-D-glutamyl-meso-2,6-diaminopimeloyl-D-alanyl-D-alanine 4-beta-N-acetylglucosaminlytransferase | UDP-N-acetylglucosamine + Undecaprenyl-diphospho-N-acetylmuramoyl-L-alanyl-D-glutamyl-meso-2-6-diaminopimeloyl-D-alanyl-D-alanine ⇌ UDP + Undecaprenyl-diphospho-N-acetylmuramoyl--N-acetylglucosamine-L-ala-D-glu-meso-2-6-diaminopimeloyl-D-ala-D-ala | cytosol | 2.4.1.227 | k141_891449_3322_2285 | -
UDP-N-acetyl-D-glucosamine:N-acetyl-alpha-D-muramyl(oyl-L-Ala-gamma-D-Glu-L-Lys-D-Ala-D-Ala)-diphosphoundecaprenol 4-beta-N-acetylglucosaminlytransferase | UDP-N-acetylglucosamine + MurAc(oyl-L-Ala-D-gamma-Glu-L-Lys-D-Ala-D-Ala)-diphospho- undecaprenol ⇌ UDP + Undecaprenyl-diphospho-N-acetylmuramoyl-(N-acetylglucosamine)-L-alanyl-gamma-D-glutamyl-L-lysyl-D-alanyl-D-alanine | cytosol | 2.4.1.227 | k141_891449_3322_2285 | -

Subsystem: PEPTIDOGLYCANSYN-PWY2